A KEGG organism pathway
Organism: Bradyrhizobium brasilense 5G1B (Prokaryotes > Bacteria > Alphaproteobacteria > Bradyrhizobium)
Genes are placed on KEGG's reference pathway by orthology. The organism may not use every step.

## Reactions
* L-Lysine => N6-Hydroxy-L-lysine. L-Lysine + Oxygen + NADPH + H+ <=> N6-Hydroxy-L-lysine + NADP+ + H2O (R00448, EC 1.14.13.59). Catalysed by lysine N6-hydroxylase: QA635_32100.
* Links L-Aspartate 4-semialdehyde and L-2,4-Diaminobutanoate. L-Glutamate + L-Aspartate 4-semialdehyde <=> 2-Oxoglutarate + L-2,4-Diaminobutanoate (R06977, EC 2.6.1.76). Catalysed by diaminobutyrate-2-oxoglutarate transaminase: ectB (QA635_05225), ectB (QA635_33605), QA635_33955.

Name of this pathway: Biosynthesis of various siderophores - Bradyrhizobium brasilense 5G1B
KEGG pathway baut00975
Class: Metabolism > Biosynthesis of other secondary metabolites
